AGORA2 Bacillus cereus VD133: Selenoamino acid metabolism
Organism: Bacillus cereus VD133
4 reactions and 19 genes.

1. Cystathionine Gamma-Lyase, EC 4.4.1.1
   H2O + selenomethionine <-> 2-Oxobutanoate + Methaneselenol + Ammonium  (cytosol)
   Genes: 1053233.3.5634.peg

2. Se-Adenosylselenohomocysteine Hydrolase, EC 3.3.1.1
   H2O + Se-Adenosylselenohomocysteine -> Adenosine + Selenohomocysteine  (cytosol)
   Genes: WP_000184437.1 or WP_000844915.1 or WP_001007253.1 or WP_016111667.1 or WP_000806320.1 or IIU_RS12115 or IIU_RS12120 or IIU_RS25390 or WP_000816762.1 or WP_000709540.1 or WP_000798712.1 or IIU_RS05365 or IIU_RS29860

3. Selanocystathionine Beta-Synthase, EC 4.2.1.22
   Selenohomocysteine + L-serine -> H2O + Selenocystathionine  (cytosol)
   Genes: IIU_RS30655

4. selenocysteine synthase, EC 2.9.1.1
   Selenophosphate + L-Seryl-tRNA(Sec) -> H+ + phosphate + L-Selenocysteinyl-tRNA(Sec)  (cytosol)
   Genes: IIU_RS18815 or WP_016111166.1 or IIU_RS21875 or WP_000976874.1

Genes: 1053233.3.5634.peg, WP_000184437.1, WP_000844915.1, WP_001007253.1, WP_016111667.1, WP_000806320.1, IIU_RS12115, IIU_RS12120, IIU_RS25390, WP_000816762.1, WP_000709540.1, WP_000798712.1, IIU_RS05365, IIU_RS29860, IIU_RS18815, WP_016111166.1, IIU_RS21875, WP_000976874.1, IIU_RS30655